# Fatty acid metabolism - Homoserinimonas hongtaonis
KEGG pathway salc01212
Organism: Homoserinimonas hongtaonis (Prokaryotes > Bacteria > Actinomycetota > Homoserinimonas)
Projected from a reference pathway through KEGG orthologs, so not all of it need apply to this organism.
Class: Pathway map

beta-Oxidation (module M00087, partly present):
(1) Palmitoyl-CoA => trans-Hexadec-2-enoyl-CoA. Palmitoyl-CoA + FAD <=> trans-Hexadec-2-enoyl-CoA + FADH2 (R01279, EC 1.3.3.6, 1.3.8.7). Catalysed by acyl-CoA oxidase: C2138_11770; acyl-CoA dehydrogenase: C2138_01265.
(2) trans-Hexadec-2-enoyl-CoA <=> (S)-3-Hydroxyhexadecanoyl-CoA. Reaction R04738. No gene is listed for this step.
(3) (S)-3-Hydroxyhexadecanoyl-CoA <=> 3-Oxopalmitoyl-CoA. Reaction R04737. No gene is listed for this step.
(4) 3-Oxopalmitoyl-CoA <=> Tetradecanoyl-CoA + Acetyl-CoA. Tetradecanoyl-CoA + Acetyl-CoA <=> CoA + 3-Oxopalmitoyl-CoA (R03991, EC 2.3.1.16). Catalysed by acetyl-CoA acyltransferase: C2138_07000.
(5) Tetradecanoyl-CoA => trans-Tetradec-2-enoyl-CoA. Tetradecanoyl-CoA + FAD <=> trans-Tetradec-2-enoyl-CoA + FADH2 (R03990, EC 1.3.3.6, 1.3.8.7). Catalysed by acyl-CoA oxidase: C2138_11770; acyl-CoA dehydrogenase: C2138_01265.
(6) trans-Tetradec-2-enoyl-CoA <=> (S)-3-Hydroxytetradecanoyl-CoA. Reaction R04740. No gene is listed for this step.
(7) (S)-3-Hydroxytetradecanoyl-CoA <=> 3-Oxotetradecanoyl-CoA. Reaction R04739. No gene is listed for this step.
(8) 3-Oxotetradecanoyl-CoA <=> Lauroyl-CoA + Acetyl-CoA. Lauroyl-CoA + Acetyl-CoA <=> CoA + 3-Oxotetradecanoyl-CoA (R03858, EC 2.3.1.16). Catalysed by acetyl-CoA acyltransferase: C2138_07000.
(9) Lauroyl-CoA => 2-trans-Dodecenoyl-CoA. Lauroyl-CoA + FAD <=> 2-trans-Dodecenoyl-CoA + FADH2 (R03857, EC 1.3.3.6, 1.3.8.7). Catalysed by acyl-CoA oxidase: C2138_11770; acyl-CoA dehydrogenase: C2138_01265.
(10) 2-trans-Dodecenoyl-CoA <=> (S)-3-Hydroxydodecanoyl-CoA. Reaction R04170. No gene is listed for this step.
(11) (S)-3-Hydroxydodecanoyl-CoA <=> 3-Oxododecanoyl-CoA. Reaction R04741. No gene is listed for this step.
(12) 3-Oxododecanoyl-CoA <=> Decanoyl-CoA + Acetyl-CoA. Decanoyl-CoA + Acetyl-CoA <=> CoA + 3-Oxododecanoyl-CoA (R04742, EC 2.3.1.16). Catalysed by acetyl-CoA acyltransferase: C2138_07000.
(13) Decanoyl-CoA => trans-Dec-2-enoyl-CoA. Decanoyl-CoA + FAD <=> trans-Dec-2-enoyl-CoA + FADH2 (R04754, EC 1.3.3.6, 1.3.8.7). Catalysed by acyl-CoA oxidase: C2138_11770; acyl-CoA dehydrogenase: C2138_01265.
(14) trans-Dec-2-enoyl-CoA <=> (S)-Hydroxydecanoyl-CoA. Reaction R04744. No gene is listed for this step.
(15) (S)-Hydroxydecanoyl-CoA <=> 3-Oxodecanoyl-CoA. Reaction R04743. No gene is listed for this step.
(16) 3-Oxodecanoyl-CoA <=> Octanoyl-CoA + Acetyl-CoA. Octanoyl-CoA + Acetyl-CoA <=> CoA + 3-Oxodecanoyl-CoA (R03778, EC 2.3.1.16). Catalysed by acetyl-CoA acyltransferase: C2138_07000.
(17) Octanoyl-CoA => trans-Oct-2-enoyl-CoA. Octanoyl-CoA + FAD <=> trans-Oct-2-enoyl-CoA + FADH2 (R03777, EC 1.3.3.6, 1.3.8.7). Catalysed by acyl-CoA oxidase: C2138_11770; acyl-CoA dehydrogenase: C2138_01265.
(18) trans-Oct-2-enoyl-CoA <=> (S)-3-Hydroxyoctanoyl-CoA. Reaction R04746. No gene is listed for this step.
(19) (S)-3-Hydroxyoctanoyl-CoA <=> 3-Oxooctanoyl-CoA. Reaction R04745. No gene is listed for this step.
(20) 3-Oxooctanoyl-CoA <=> Hexanoyl-CoA + Acetyl-CoA. Hexanoyl-CoA + Acetyl-CoA <=> CoA + 3-Oxooctanoyl-CoA (R04747, EC 2.3.1.16). Catalysed by acetyl-CoA acyltransferase: C2138_07000.
(21) Hexanoyl-CoA => trans-Hex-2-enoyl-CoA. Hexanoyl-CoA + FAD <=> trans-Hex-2-enoyl-CoA + FADH2 (R04751, EC 1.3.3.6, 1.3.8.7). Catalysed by acyl-CoA oxidase: C2138_11770; acyl-CoA dehydrogenase: C2138_01265.
(22) trans-Hex-2-enoyl-CoA <=> (S)-Hydroxyhexanoyl-CoA. Reaction R04749. No gene is listed for this step.
(23) (S)-Hydroxyhexanoyl-CoA <=> 3-Oxohexanoyl-CoA. Reaction R04748. No gene is listed for this step.
(24) 3-Oxohexanoyl-CoA <=> Butanoyl-CoA + Acetyl-CoA. Acetyl-CoA + Butanoyl-CoA <=> CoA + 3-Oxohexanoyl-CoA (R01177, EC 2.3.1.16, 2.3.1.9). Catalysed by acetyl-CoA C-acetyltransferase: C2138_01180, C2138_04200, C2138_12815; acetyl-CoA acyltransferase: C2138_07000.
(25) Butanoyl-CoA <=> Crotonoyl-CoA. Butanoyl-CoA + FAD <=> FADH2 + Crotonoyl-CoA (R01175, EC 1.3.3.6, 1.3.8.7). Catalysed by acyl-CoA oxidase: C2138_11770; acyl-CoA dehydrogenase: C2138_01265.
(26) Crotonoyl-CoA <=> (S)-3-Hydroxybutanoyl-CoA. Reaction R03026. No gene is listed for this step.
(27) (S)-3-Hydroxybutanoyl-CoA <=> Acetoacetyl-CoA. Reaction R01975. No gene is listed for this step.
(28) Acetoacetyl-CoA <=> Acetyl-CoA. 2 Acetyl-CoA <=> CoA + Acetoacetyl-CoA (R00238, EC 2.3.1.16, 2.3.1.9). Catalysed by acetyl-CoA C-acetyltransferase: C2138_01180, C2138_04200, C2138_12815; acetyl-CoA acyltransferase: C2138_07000.

Fatty acid biosynthesis, initiation (module M00082, partly present):
(1) Acetyl-CoA => Malonyl-CoA. ATP + Acetyl-CoA + HCO3- <=> ADP + Orthophosphate + Malonyl-CoA (R00742, EC 6.4.1.2). Catalysed by acetyl-CoA/propionyl-CoA/long-chain acyl-CoA carboxylase, biotin carboxylase, biotin carboxyl carrier protein: C2138_02635.
(2) Malonyl-CoA => Malonyl-[acyl-carrier protein]. Malonyl-CoA + Acyl-carrier protein <=> CoA + Malonyl-[acyl-carrier protein] (R01626, EC 2.3.1.39). Catalysed by [acyl-carrier-protein] S-malonyltransferase: C2138_07265.
(3) From the substrate of step 1: Acetyl-CoA => Acetyl-[acyl-carrier protein]. Reaction R01624. No gene is listed for this step.
(4) Acetyl-[acyl-carrier protein] + Malonyl-[acyl-carrier protein] => Acetoacetyl-[acp]. Acetyl-[acyl-carrier protein] + Malonyl-[acyl-carrier protein] <=> Acetoacetyl-[acp] + CO2 + Acyl-carrier protein (R04355, EC 2.3.1.179). Catalysed by 3-oxoacyl-[acyl-carrier-protein] synthase II: C2138_07280.
Alternative to steps 3-4: Acetyl-CoA + Malonyl-[acyl-carrier protein] => Acetoacetyl-[acp]. Acetyl-CoA + Malonyl-[acyl-carrier protein] <=> Acetoacetyl-[acp] + CoA + CO2 (R10707, EC 2.3.1.180). Catalysed by 3-oxoacyl-[acyl-carrier-protein] synthase III: C2138_07270.

Further reactions:
Acetoacetyl-[acp] => (3R)-3-Hydroxybutanoyl-[acyl-carrier protein]. (3R)-3-Hydroxybutanoyl-[acyl-carrier protein] + NADP+ <=> Acetoacetyl-[acp] + NADPH + H+ (R04533, EC 1.1.1.100). Catalysed by 3-oxoacyl-[acyl-carrier protein] reductase: C2138_01270, C2138_05095, C2138_09595, C2138_09605.
Butyryl-[acp] + Malonyl-[acyl-carrier protein] => 3-Oxohexanoyl-[acp]. Butyryl-[acp] + Malonyl-[acyl-carrier protein] <=> 3-Oxohexanoyl-[acp] + CO2 + Acyl-carrier protein (R04952, EC 2.3.1.179). Catalysed by 3-oxoacyl-[acyl-carrier-protein] synthase II: C2138_07280.
3-Oxohexanoyl-[acp] => (3R)-3-Hydroxyhexanoyl-[acyl-carrier protein]. (3R)-3-Hydroxyhexanoyl-[acyl-carrier protein] + NADP+ <=> 3-Oxohexanoyl-[acp] + NADPH + H+ (R04953, EC 1.1.1.100). Catalysed by 3-oxoacyl-[acyl-carrier protein] reductase: C2138_01270, C2138_05095, C2138_09595, C2138_09605.
Hexanoyl-[acp] + Malonyl-[acyl-carrier protein] => 3-Oxooctanoyl-[acp]. Hexanoyl-[acp] + Malonyl-[acyl-carrier protein] <=> 3-Oxooctanoyl-[acp] + CO2 + Acyl-carrier protein (R04957, EC 2.3.1.179). Catalysed by 3-oxoacyl-[acyl-carrier-protein] synthase II: C2138_07280.
3-Oxooctanoyl-[acp] => (3R)-3-Hydroxyoctanoyl-[acyl-carrier protein]. (3R)-3-Hydroxyoctanoyl-[acyl-carrier protein] + NADP+ <=> 3-Oxooctanoyl-[acp] + NADPH + H+ (R04536, EC 1.1.1.100). Catalysed by 3-oxoacyl-[acyl-carrier protein] reductase: C2138_01270, C2138_05095, C2138_09595, C2138_09605.
Octanoyl-[acp] + Malonyl-[acyl-carrier protein] => 3-Oxodecanoyl-[acp]. Octanoyl-[acp] + Malonyl-[acyl-carrier protein] <=> 3-Oxodecanoyl-[acp] + CO2 + Acyl-carrier protein (R04960, EC 2.3.1.179). Catalysed by 3-oxoacyl-[acyl-carrier-protein] synthase II: C2138_07280.
3-Oxodecanoyl-[acp] => (3R)-3-Hydroxydecanoyl-[acyl-carrier protein]. (3R)-3-Hydroxydecanoyl-[acyl-carrier protein] + NADP+ <=> 3-Oxodecanoyl-[acp] + NADPH (R04534, EC 1.1.1.100). Catalysed by 3-oxoacyl-[acyl-carrier protein] reductase: C2138_01270, C2138_05095, C2138_09595, C2138_09605.
Decanoyl-[acp] + Malonyl-[acyl-carrier protein] => 3-Oxododecanoyl-[acp]. Decanoyl-[acp] + Malonyl-[acyl-carrier protein] <=> 3-Oxododecanoyl-[acp] + CO2 + Acyl-carrier protein (R04963, EC 2.3.1.179). Catalysed by 3-oxoacyl-[acyl-carrier-protein] synthase II: C2138_07280.
3-Oxododecanoyl-[acp] => (3R)-3-Hydroxydodecanoyl-[acyl-carrier protein]. (3R)-3-Hydroxydodecanoyl-[acyl-carrier protein] + NADP+ <=> 3-Oxododecanoyl-[acp] + NADPH + H+ (R04964, EC 1.1.1.100). Catalysed by 3-oxoacyl-[acyl-carrier protein] reductase: C2138_01270, C2138_05095, C2138_09595, C2138_09605.
Dodecanoyl-[acyl-carrier protein] + Malonyl-[acyl-carrier protein] => 3-Oxotetradecanoyl-[acp]. Dodecanoyl-[acyl-carrier protein] + Malonyl-[acyl-carrier protein] <=> 3-Oxotetradecanoyl-[acp] + CO2 + Acyl-carrier protein (R04726, EC 2.3.1.179). Catalysed by 3-oxoacyl-[acyl-carrier-protein] synthase II: C2138_07280.
3-Oxotetradecanoyl-[acp] => (3R)-3-Hydroxytetradecanoyl-[acyl-carrier protein]. (3R)-3-Hydroxytetradecanoyl-[acyl-carrier protein] + NADP+ <=> 3-Oxotetradecanoyl-[acp] + NADPH + H+ (R04566, EC 1.1.1.100). Catalysed by 3-oxoacyl-[acyl-carrier protein] reductase: C2138_01270, C2138_05095, C2138_09595, C2138_09605.
Tetradecanoyl-[acp] + Malonyl-[acyl-carrier protein] => 3-Oxohexadecanoyl-[acp]. Tetradecanoyl-[acp] + Malonyl-[acyl-carrier protein] <=> 3-Oxohexadecanoyl-[acp] + CO2 + Acyl-carrier protein (R04968, EC 2.3.1.179). Catalysed by 3-oxoacyl-[acyl-carrier-protein] synthase II: C2138_07280.
3-Oxohexadecanoyl-[acp] => (3R)-3-Hydroxypalmitoyl-[acyl-carrier protein]. (3R)-3-Hydroxypalmitoyl-[acyl-carrier protein] + NADP+ <=> 3-Oxohexadecanoyl-[acp] + NADPH + H+ (R04543, EC 1.1.1.100). Catalysed by 3-oxoacyl-[acyl-carrier protein] reductase: C2138_01270, C2138_05095, C2138_09595, C2138_09605.
(6Z,9Z,12Z,15Z,18Z,21Z)-Tetracosahexaenoyl-CoA => (2E,6Z,9Z,12Z,15Z,18Z,21Z)-Tetracosaheptaenoyl-CoA. (6Z,9Z,12Z,15Z,18Z,21Z)-Tetracosahexaenoyl-CoA + Oxygen <=> (2E,6Z,9Z,12Z,15Z,18Z,21Z)-Tetracosaheptaenoyl-CoA + Hydrogen peroxide (R07934, EC 1.3.3.6). Catalysed by acyl-CoA oxidase: C2138_11770.
(6Z,9Z,12Z,15Z,18Z)-Tetracosapentaenoyl-CoA => (2E,6Z,9Z,12Z,15Z,18Z)-Tetracosahexaenoyl-CoA. (6Z,9Z,12Z,15Z,18Z)-Tetracosapentaenoyl-CoA + Oxygen <=> (2E,6Z,9Z,12Z,15Z,18Z)-Tetracosahexaenoyl-CoA + Hydrogen peroxide (R07950, EC 1.3.3.6). Catalysed by acyl-CoA oxidase: C2138_11770.
Hexadecanoic acid => Palmitoyl-CoA. ATP + Hexadecanoic acid + CoA <=> AMP + Palmitoyl-CoA + Diphosphate (R01280, EC 6.2.1.3). Catalysed by long-chain-fatty-acid---CoA ligase: C2138_01280, C2138_05715, C2138_08375.
Hexadecanoyl-[acp] => 3-Oxostearoyl-[acp]. Hexadecanoyl-[acp] + Malonyl-[acyl-carrier protein] <=> 3-Oxostearoyl-[acp] + Acyl-carrier protein + CO2 (R07762, EC 2.3.1.179). Catalysed by 3-oxoacyl-[acyl-carrier-protein] synthase II: C2138_07280.
3-Oxostearoyl-[acp] => (3R)-3-Hydroxyoctadecanoyl-[acyl-carrier protein]. 3-Oxostearoyl-[acp] + NADPH + H+ <=> (3R)-3-Hydroxyoctadecanoyl-[acyl-carrier protein] + NADP+ (R07763, EC 1.1.1.100). Catalysed by 3-oxoacyl-[acyl-carrier protein] reductase: C2138_01270, C2138_05095, C2138_09595, C2138_09605.

Modules complete in this genome:
beta-Oxidation, acyl-CoA synthesis (M00086)
